# Streptomycin biosynthesis - Rhodococcus sp. DN22
KEGG pathway rhoo00521
Organism: Rhodococcus sp. DN22 (Prokaryotes > Bacteria > Actinomycetota > Rhodococcus)
The steps and any description are KEGG's general ones. This genome's genes are matched to them by orthology.
Only part of this genome's gene assignments is listed here.
Class: Metabolism > Biosynthesis of other secondary metabolites

dTDP-L-Rha biosynthesis, Glc-1P => dTDP-L-Rha (module M00793, complete in this genome)
Step 1: D-Glucose 1-phosphate => dTDP-glucose. dTTP + D-Glucose 1-phosphate <=> Diphosphate + dTDP-glucose (R02328, EC 2.7.7.24). Catalysed by glucose-1-phosphate thymidylyltransferase: rfbA (RA302_01295).
Step 2: dTDP-glucose => dTDP-4-oxo-6-deoxy-D-glucose. dTDP-glucose <=> dTDP-4-oxo-6-deoxy-D-glucose + H2O (R06513, EC 4.2.1.46). Catalysed by dTDP-glucose 4,6-dehydratase: rfbB (RA302_01300).
Step 3: dTDP-4-oxo-6-deoxy-D-glucose <=> dTDP-4-dehydro-beta-L-rhamnose (R06514, EC 5.1.3.13). Catalysed by dTDP-4-dehydrorhamnose 3,5-epimerase: rfbC (RA302_01290).
Step 4: dTDP-4-dehydro-beta-L-rhamnose => dTDP-L-rhamnose. dTDP-L-rhamnose + NADP+ <=> dTDP-4-dehydro-beta-L-rhamnose + NADPH + H+ (R02777, EC 1.1.1.133). Catalysed by dTDP-4-dehydrorhamnose reductase: rfbD (RA302_10630).

Further reactions
D-Glucose 1-phosphate <=> D-Glucose 6-phosphate (R08639, EC 5.4.2.2). Catalysed by phosphoglucomutase: pgm (RA302_11255).
D-Glucose => D-Glucose 6-phosphate. ATP + D-Glucose <=> ADP + D-Glucose 6-phosphate (R00299, EC 2.7.1.2). Catalysed by glucokinase: RA302_05345.

Modules complete in this genome
dTDP-L-Rha biosynthesis, Glc-1P => dTDP-L-Rha (M00793)
